# Lipoic acid metabolism - Arthrobacter sp. U41
KEGG pathway aru00785
Organism: Arthrobacter sp. U41 (Prokaryotes > Bacteria > Actinomycetota > Arthrobacter)
Genes are placed on KEGG's reference pathway by orthology. The organism may not use every step.
Class: Metabolism > Metabolism of cofactors and vitamins

Pyruvate oxidation, pyruvate => acetyl-CoA (module M00307, complete in this genome):
Step 1: Pyruvate + Thiamin diphosphate => 2-(alpha-Hydroxyethyl)thiamine diphosphate. Pyruvate + Thiamin diphosphate <=> 2-(alpha-Hydroxyethyl)thiamine diphosphate + CO2 (R00014, EC 1.2.4.1). Catalysed by pyruvate dehydrogenase E1 component subunit alpha: ASPU41_08220; pyruvate dehydrogenase E1 component subunit beta: ASPU41_08215; pyruvate dehydrogenase E1 component: ASPU41_18005.
Step 2: 2-(alpha-Hydroxyethyl)thiamine diphosphate + Enzyme N6-(lipoyl)lysine <=> [Dihydrolipoyllysine-residue acetyltransferase] S-acetyldihydrolipoyllysine + Thiamin diphosphate (R03270, EC 1.2.4.1). Catalysed by pyruvate dehydrogenase E1 component subunit alpha: ASPU41_08220; pyruvate dehydrogenase E1 component subunit beta: ASPU41_08215; pyruvate dehydrogenase E1 component: ASPU41_18005.
Step 3: [Dihydrolipoyllysine-residue acetyltransferase] S-acetyldihydrolipoyllysine => Acetyl-CoA + Enzyme N6-(dihydrolipoyl)lysine. Acetyl-CoA + Enzyme N6-(dihydrolipoyl)lysine <=> CoA + [Dihydrolipoyllysine-residue acetyltransferase] S-acetyldihydrolipoyllysine (R02569, EC 2.3.1.12). Catalysed by pyruvate dehydrogenase E2 component (dihydrolipoyllysine-residue acetyltransferase): ASPU41_08210, ASPU41_13345.
Alternative to steps 1-3: Pyruvate => Acetyl-CoA. Pyruvate + CoA + NAD+ <=> Acetyl-CoA + CO2 + NADH + H+ (R00209, EC 1.2.1.104). Catalysed by pyruvate dehydrogenase E1 component subunit alpha: ASPU41_08220; pyruvate dehydrogenase E1 component subunit beta: ASPU41_08215; pyruvate dehydrogenase E1 component: ASPU41_18005; dihydrolipoyl dehydrogenase: ASPU41_13350; pyruvate dehydrogenase E2 component (dihydrolipoyllysine-residue acetyltransferase): ASPU41_08210, ASPU41_13345.
Step 4: Enzyme N6-(dihydrolipoyl)lysine <=> Enzyme N6-(lipoyl)lysine. Enzyme N6-(dihydrolipoyl)lysine + NAD+ <=> Enzyme N6-(lipoyl)lysine + NADH + H+ (R07618, EC 1.8.1.4). Catalysed by dihydrolipoyl dehydrogenase: ASPU41_13350.

Lipoic acid biosynthesis, plants and bacteria, octanoyl-ACP => dihydrolipoyl-E2/H (module M00881, complete in this genome):
Step 1: Octanoyl-[acp] => [Lipoyl-carrier protein E2]-N6-octanoyl-L-lysine. Octanoyl-[acp] + Lipoyl-carrier protein E2 <=> [Lipoyl-carrier protein E2]-N6-octanoyl-L-lysine + Acyl-carrier protein (R12427, EC 2.3.1.181). Catalysed by lipoyl(octanoyl) transferase: ASPU41_13310.
Step 2: [Lipoyl-carrier protein E2]-N6-octanoyl-L-lysine => Enzyme N6-(dihydrolipoyl)lysine. [Lipoyl-carrier protein E2]-N6-octanoyl-L-lysine + [Fe-S] cluster scaffold protein carrying a [4Fe-4S]2+ cluster + 2 S-Adenosyl-L-methionine + 2 Reduced [2Fe-2S] ferredoxin + 8 H+ <=> Enzyme N6-(dihydrolipoyl)lysine + [Fe-S] cluster scaffold protein + 2 Hydrogen sulfide + 4 Fe2+ + 2 L-Methionine + 2 5'-Deoxyadenosine + 2 Oxidized [2Fe-2S] ferredoxin (R12423, EC 2.8.1.8). Catalysed by lipoyl synthase: ASPU41_06360, ASPU41_13305.
Step 3: From the substrate of step 1: Octanoyl-[acp] => [Glycine cleavage system H]-N6-octanoyl-L-lysine. Octanoyl-[acp] + Glycine cleavage system H <=> [Glycine cleavage system H]-N6-octanoyl-L-lysine + Acyl-carrier protein (R12428, EC 2.3.1.181). Catalysed by lipoyl(octanoyl) transferase: ASPU41_13310.
Step 4: [Glycine cleavage system H]-N6-octanoyl-L-lysine => Dihydrolipoylprotein. [Glycine cleavage system H]-N6-octanoyl-L-lysine + [Fe-S] cluster scaffold protein carrying a [4Fe-4S]2+ cluster + 2 S-Adenosyl-L-methionine + 2 Reduced [2Fe-2S] ferredoxin + 8 H+ <=> Dihydrolipoylprotein + [Fe-S] cluster scaffold protein + 2 Hydrogen sulfide + 4 Fe2+ + 2 L-Methionine + 2 5'-Deoxyadenosine + 2 Oxidized [2Fe-2S] ferredoxin (R12424, EC 2.8.1.8). Catalysed by lipoyl synthase: ASPU41_06360, ASPU41_13305.

Glycine cleavage system (module M00621, complete in this genome):
Step 1: Glycine + Lipoylprotein <=> [Protein]-S8-aminomethyldihydrolipoyllysine + CO2 (R03425, EC 1.4.4.2). Catalysed by glycine cleavage system P protein (glycine dehydrogenase): ASPU41_09330.
Step 2: [Protein]-S8-aminomethyldihydrolipoyllysine + Tetrahydrofolate <=> Dihydrolipoylprotein + 5,10-Methylenetetrahydrofolate + Ammonia (R04125, EC 2.1.2.10). Catalysed by glycine cleavage system T protein (aminomethyltransferase): ASPU41_09335.
Step 3: Dihydrolipoylprotein <=> Lipoylprotein. Dihydrolipoylprotein + NAD+ <=> Lipoylprotein + NADH + H+ (R03815, EC 1.8.1.4). Catalysed by dihydrolipoyl dehydrogenase: ASPU41_13350.
Step 4: From the substrate of step 2: Glycine + Tetrahydrofolate => Ammonia + 5,10-Methylenetetrahydrofolate. Glycine + Tetrahydrofolate + NAD+ <=> 5,10-Methylenetetrahydrofolate + Ammonia + CO2 + NADH + H+ (R01221, EC 1.4.1.27). Catalysed by glycine cleavage system P protein (glycine dehydrogenase): ASPU41_09330; dihydrolipoyl dehydrogenase: ASPU41_13350; glycine cleavage system T protein (aminomethyltransferase): ASPU41_09335; glycine cleavage system H protein: ASPU41_09340, ASPU41_13015.

Further reactions:
Dihydrolipoylprotein => Enzyme N6-(dihydrolipoyl)lysine. Dihydrolipoylprotein + Lipoyl-carrier protein E2 <=> Glycine cleavage system H + Enzyme N6-(dihydrolipoyl)lysine (R12432, EC 2.3.1.204). Catalysed by lipoyl-[GcvH]:protein N-lipoyltransferase: ASPU41_17250.
Links Enzyme N6-(dihydrolipoyl)lysine + 2-Methylpropanoyl-CoA and [Dihydrolipoyllysine-residue (2-methylpropanoyl)transferase] S-(2-methylpropanoyl)dihydrolipoyllysine. 2-Methylpropanoyl-CoA + Enzyme N6-(dihydrolipoyl)lysine <=> CoA + [Dihydrolipoyllysine-residue (2-methylpropanoyl)transferase] S-(2-methylpropanoyl)dihydrolipoyllysine (R02662, EC 2.3.1.168). Catalysed by 2-oxoisovalerate dehydrogenase E2 component (dihydrolipoyl transacylase): ASPU41_01860, ASPU41_05110, ASPU41_12115.
Links Enzyme N6-(dihydrolipoyl)lysine + (S)-2-Methylbutanoyl-CoA and [Dihydrolipoyllysine-residue (2-methylpropanoyl)transferase] S-(2-methylbutanoyl)dihydrolipoyllysine. (S)-2-Methylbutanoyl-CoA + Enzyme N6-(dihydrolipoyl)lysine <=> CoA + [Dihydrolipoyllysine-residue (2-methylpropanoyl)transferase] S-(2-methylbutanoyl)dihydrolipoyllysine (R03174, EC 2.3.1.168). Catalysed by 2-oxoisovalerate dehydrogenase E2 component (dihydrolipoyl transacylase): ASPU41_01860, ASPU41_05110, ASPU41_12115.
Links Enzyme N6-(dihydrolipoyl)lysine + 3-Methylbutanoyl-CoA and [Dihydrolipoyllysine-residue (2-methylpropanoyl)transferase] S-(3-methylbutanoyl)dihydrolipoyllysine. 3-Methylbutanoyl-CoA + Enzyme N6-(dihydrolipoyl)lysine <=> CoA + [Dihydrolipoyllysine-residue (2-methylpropanoyl)transferase] S-(3-methylbutanoyl)dihydrolipoyllysine (R04097, EC 2.3.1.168). Catalysed by 2-oxoisovalerate dehydrogenase E2 component (dihydrolipoyl transacylase): ASPU41_01860, ASPU41_05110, ASPU41_12115.
2-Oxoglutarate + Thiamin diphosphate => 3-Carboxy-1-hydroxypropyl-ThPP. 2-Oxoglutarate + Thiamin diphosphate <=> 3-Carboxy-1-hydroxypropyl-ThPP + CO2 (R00621, EC 1.2.4.2). Catalysed by multifunctional 2-oxoglutarate metabolism enzyme: kgd (ASPU41_19200).
3-Carboxy-1-hydroxypropyl-ThPP + Enzyme N6-(lipoyl)lysine <=> [Dihydrolipoyllysine-residue succinyltransferase] S-succinyldihydrolipoyllysine + Thiamin diphosphate (R03316, EC 1.2.4.2). Catalysed by multifunctional 2-oxoglutarate metabolism enzyme: kgd.
Links Thiamin diphosphate + 3-Methyl-2-oxobutanoic acid and 2-Methyl-1-hydroxypropyl-ThPP. 3-Methyl-2-oxobutanoic acid + Thiamin diphosphate <=> 2-Methyl-1-hydroxypropyl-ThPP + CO2 (R07599, EC 1.2.4.4). Catalysed by 2-oxoisovalerate dehydrogenase E1 component subunit alpha: ASPU41_01870, ASPU41_05120, ASPU41_12105, ASPU41_18745; 2-oxoisovalerate dehydrogenase E1 component subunit beta: ASPU41_01865, ASPU41_05115, ASPU41_12110, ASPU41_18750.
Links 2-Methyl-1-hydroxypropyl-ThPP + Enzyme N6-(lipoyl)lysine and Thiamin diphosphate + [Dihydrolipoyllysine-residue (2-methylpropanoyl)transferase] S-(2-methylpropanoyl)dihydrolipoyllysine. 2-Methyl-1-hydroxypropyl-ThPP + Enzyme N6-(lipoyl)lysine <=> [Dihydrolipoyllysine-residue (2-methylpropanoyl)transferase] S-(2-methylpropanoyl)dihydrolipoyllysine + Thiamin diphosphate (R07600, EC 1.2.4.4). Catalysed by 2-oxoisovalerate dehydrogenase E1 component subunit alpha: ASPU41_01870, ASPU41_05120, ASPU41_12105, ASPU41_18745; 2-oxoisovalerate dehydrogenase E1 component subunit beta: ASPU41_01865, ASPU41_05115, ASPU41_12110, ASPU41_18750.
Links Thiamin diphosphate + 4-Methyl-2-oxopentanoate and 3-Methyl-1-hydroxybutyl-ThPP. 4-Methyl-2-oxopentanoate + Thiamin diphosphate <=> 3-Methyl-1-hydroxybutyl-ThPP + CO2 (R07601, EC 1.2.4.4). Catalysed by 2-oxoisovalerate dehydrogenase E1 component subunit alpha: ASPU41_01870, ASPU41_05120, ASPU41_12105, ASPU41_18745; 2-oxoisovalerate dehydrogenase E1 component subunit beta: ASPU41_01865, ASPU41_05115, ASPU41_12110, ASPU41_18750.
Links 3-Methyl-1-hydroxybutyl-ThPP + Enzyme N6-(lipoyl)lysine and Thiamin diphosphate + [Dihydrolipoyllysine-residue (2-methylpropanoyl)transferase] S-(3-methylbutanoyl)dihydrolipoyllysine. 3-Methyl-1-hydroxybutyl-ThPP + Enzyme N6-(lipoyl)lysine <=> [Dihydrolipoyllysine-residue (2-methylpropanoyl)transferase] S-(3-methylbutanoyl)dihydrolipoyllysine + Thiamin diphosphate (R07602, EC 1.2.4.4). Catalysed by 2-oxoisovalerate dehydrogenase E1 component subunit alpha: ASPU41_01870, ASPU41_05120, ASPU41_12105, ASPU41_18745; 2-oxoisovalerate dehydrogenase E1 component subunit beta: ASPU41_01865, ASPU41_05115, ASPU41_12110, ASPU41_18750.
Links Thiamin diphosphate + (S)-3-Methyl-2-oxopentanoic acid and 2-Methyl-1-hydroxybutyl-ThPP. (S)-3-Methyl-2-oxopentanoic acid + Thiamin diphosphate <=> 2-Methyl-1-hydroxybutyl-ThPP + CO2 (R07603, EC 1.2.4.4). Catalysed by 2-oxoisovalerate dehydrogenase E1 component subunit alpha: ASPU41_01870, ASPU41_05120, ASPU41_12105, ASPU41_18745; 2-oxoisovalerate dehydrogenase E1 component subunit beta: ASPU41_01865, ASPU41_05115, ASPU41_12110, ASPU41_18750.
Links 2-Methyl-1-hydroxybutyl-ThPP + Enzyme N6-(lipoyl)lysine and Thiamin diphosphate + [Dihydrolipoyllysine-residue (2-methylpropanoyl)transferase] S-(2-methylbutanoyl)dihydrolipoyllysine. 2-Methyl-1-hydroxybutyl-ThPP + Enzyme N6-(lipoyl)lysine <=> [Dihydrolipoyllysine-residue (2-methylpropanoyl)transferase] S-(2-methylbutanoyl)dihydrolipoyllysine + Thiamin diphosphate (R07604, EC 1.2.4.4). Catalysed by 2-oxoisovalerate dehydrogenase E1 component subunit alpha: ASPU41_01870, ASPU41_05120, ASPU41_12105, ASPU41_18745; 2-oxoisovalerate dehydrogenase E1 component subunit beta: ASPU41_01865, ASPU41_05115, ASPU41_12110, ASPU41_18750.
[Dihydrolipoyllysine-residue succinyltransferase] S-succinyldihydrolipoyllysine => Succinyl-CoA + Enzyme N6-(dihydrolipoyl)lysine. Succinyl-CoA + Enzyme N6-(dihydrolipoyl)lysine <=> CoA + [Dihydrolipoyllysine-residue succinyltransferase] S-succinyldihydrolipoyllysine (R02570, EC 2.3.1.61). Catalysed by multifunctional 2-oxoglutarate metabolism enzyme: kgd.
(R)-Lipoate => Lipoyl-AMP. ATP + (R)-Lipoate <=> Diphosphate + Lipoyl-AMP (R07770, EC 6.3.1.20). Catalysed by lipoate---protein ligase: ASPU41_15720.
Octanoic acid => [Lipoyl-carrier protein E2]-N6-octanoyl-L-lysine. ATP + Octanoic acid + Lipoyl-carrier protein E2 <=> [Lipoyl-carrier protein E2]-N6-octanoyl-L-lysine + AMP + Diphosphate (R12429, EC 6.3.1.20). Catalysed by lipoate---protein ligase: ASPU41_15720.
(R)-Lipoate => Lipoylprotein. ATP + (R)-Lipoate + Glycine cleavage system H <=> Lipoylprotein + AMP + Diphosphate (R12433, EC 6.3.1.20). Catalysed by lipoate---protein ligase: ASPU41_15720.
Dihydrolipoate => Dihydrolipoyl-AMP. ATP + Dihydrolipoate <=> Dihydrolipoyl-AMP + Diphosphate (R12434). Catalysed by lipoate---protein ligase: ASPU41_15720.
(R)-Lipoate => Enzyme N6-(lipoyl)lysine. ATP + (R)-Lipoate + Lipoyl-carrier protein E2 <=> Enzyme N6-(lipoyl)lysine + AMP + Diphosphate (R12449, EC 6.3.1.20). Catalysed by lipoate---protein ligase: ASPU41_15720.

Compounds on the reference map, across all species:
CO2; Ammonia; Pyruvate; Acetyl-CoA; 2-Oxoglutarate; Glycine; Thiamin diphosphate; Succinyl-CoA; Tetrahydrofolate; 3-Methyl-2-oxobutanoic acid; 5,10-Methylenetetrahydrofolate; 4-Methyl-2-oxopentanoate; 2-Oxoadipate; Glutaryl-CoA; 2-Methylpropanoyl-CoA; (S)-3-Methyl-2-oxopentanoic acid; [Protein]-S8-aminomethyldihydrolipoyllysine; Octanoyl-CoA; Lipoylprotein; Dihydrolipoate; 3-Methylbutanoyl-CoA; Dihydrolipoylprotein; 2-(alpha-Hydroxyethyl)thiamine diphosphate; 3-Carboxy-1-hydroxypropyl-ThPP; Octanoyl-[acp]; [Dihydrolipoyllysine-residue succinyltransferase] S-glutaryldihydrolipoyllysine; Octanoic acid; Enzyme N6-(lipoyl)lysine; Enzyme N6-(dihydrolipoyl)lysine; 3-Methyl-1-hydroxybutyl-ThPP; [Dihydrolipoyllysine-residue (2-methylpropanoyl)transferase] S-(3-methylbutanoyl)dihydrolipoyllysine; 2-Methyl-1-hydroxypropyl-ThPP; [Dihydrolipoyllysine-residue (2-methylpropanoyl)transferase] S-(2-methylpropanoyl)dihydrolipoyllysine; 2-Methyl-1-hydroxybutyl-ThPP; [Dihydrolipoyllysine-residue (2-methylpropanoyl)transferase] S-(2-methylbutanoyl)dihydrolipoyllysine; (S)-2-Methylbutanoyl-CoA; Lipoyl-AMP; (R)-Lipoate; [Dihydrolipoyllysine-residue succinyltransferase] S-succinyldihydrolipoyllysine; [Dihydrolipoyllysine-residue acetyltransferase] S-acetyldihydrolipoyllysine; [Glycine cleavage system H]-N6-octanoyl-L-lysine; [Lipoyl-carrier protein E2]-N6-octanoyl-L-lysine; Dihydrolipoyl-AMP; 4-Carboxy-1-hydroxybutyryl-ThPP

Modules complete in this genome:
Glycine cleavage system (M00621)
Pyruvate oxidation, pyruvate => acetyl-CoA (M00307)
Lipoic acid biosynthesis, plants and bacteria, octanoyl-ACP => dihydrolipoyl-E2/H (M00881)

Related pathways:
Citrate cycle (TCA cycle); Fatty acid biosynthesis; Glycine, serine and threonine metabolism; Valine, leucine and isoleucine degradation; Lysine degradation; Pyruvate metabolism
